211880.31 (emmamglass/PATHGENN): Glucosinolate biosynthesis
Organism: Leptospira interrogans serovar Canicola
6 reactions and 1 gene.
The model file names no subsystems; reactions are grouped by the subsystem or pathway that their identifiers have in BiGG, VMH, KEGG or MetaCyc, so a group may be only a fragment of its pathway.
The model names genes by KEGG entries, such as lil:LA_2095. These are probably homologs, not this organism's own genes.

reaction | equation | compartment | EC | gene rule | PMID
rxn13975_c: 2-(2'-methylthio)ethylmalate hydroxymutase | 2-(2'-Methylthio)ethylmalate <=> 3-(2'-Methylthio)ethylmalate | cytosol | 5.4.4.- | lil:LA_2095 | -
rxn14156_c: 2-(3'-methylthio)heptylmalate hydroxymutase | 2-(7'-Methylthio)heptylmalate <=> 3-(7'-Methylthio)heptylmalate | cytosol | 5.4.4.- | lil:LA_2095 | -
rxn14059_c: 2-(3'-methylthio)butylmalate hydroxymutase | 2-(4'-Methylthio)butylmalate <=> 3-(4'-Methylthio)butylmalate | cytosol | 5.4.4.- | lil:LA_2095 | -
rxn14278_c: 2-(3'-methylthio)pentylmalate hydroxymutase | 2-(5'-Methylthio)pentylmalate <=> 3-(5'-Methylthio)pentylmalate | cytosol | 5.4.4.- | lil:LA_2095 | -
rxn13995_c: 2-(3'-methylthio)hexylmalate hydroxymutase | 2-(6'-Methylthio)hexylmalate <=> 3-(6'-Methylthio)hexylmalate | cytosol | 5.4.4.- | lil:LA_2095 | -
rxn14248_c: 2-(3'-methylthio)propylmalate hydroxymutase | 2-(3'-Methylthio)propylmalate <=> 3-(3'-Methylthio)propylmalate | cytosol | 5.4.4.- | lil:LA_2095 | -